Valine, leucine, and isoleucine metabolism in Homo sapiens
Subsystem of MCF-7 (SysBioChalmers/EnzymeConstrained_humanModels), a genome-scale metabolic model of Homo sapiens. It holds 39 reactions and 32 genes.

1. (arm)
   2-methylacetoacetyl-CoA + CoA -> pmet_HMR_3206  (mitochondria)
   Genes: HADHB or ACAA2

2. (No1)
   methylmalonyl-CoA [mitochondria] + 1.15741e-06 prot_Q96PE7 [extracellular] -> (R)-methylmalonyl-CoA [mitochondria]
   Genes: MCEE

3. (No1)
   (R)-methylmalonyl-CoA [mitochondria] + 7.03235e-05 prot_P22033 [extracellular] -> succinyl-CoA [mitochondria]
   Genes: MMUT

4. (No1)
   AKG [mitochondria] + valine [mitochondria] + 2.24739e-07 prot_O15382 [extracellular] -> 3-methyl-2-oxobutyrate [mitochondria] + glutamate [mitochondria]
   Genes: BCAT2

5. (No1)
   3-methyl-2-oxobutyrate [mitochondria] + CoA [mitochondria] + NAD+ [mitochondria] + 2.95508e-05 prot_P21953 [extracellular] -> CO2 [mitochondria] + H+ [mitochondria] + isobutyryl-CoA [mitochondria] + NADH [mitochondria]
   Genes: BCKDHB

6. (arm)
   isobutyryl-CoA + ubiquinone -> pmet_HMR_3751  (mitochondria)
   Genes: ACADS or ACADSB

7. (reversible) (No1)
   dihydrolipoamide [mitochondria] + isobutyryl-CoA [mitochondria] + 6.27491e-06 prot_P11182 [extracellular] -> CoA [mitochondria] + S-(2-methylpropanoyl)-dihydrolipoamide [mitochondria]
   Genes: DBT

8. (No1)
   CoA [mitochondria] + S-(2-methylpropanoyl)-dihydrolipoamide [mitochondria] + 6.27491e-06 prot_P11182 [extracellular] -> dihydrolipoamide [mitochondria] + isobutyryl-CoA [mitochondria]
   Genes: DBT

9. (No1)
   3-methyl-2-oxobutyrate [mitochondria] + lipoamide [mitochondria] + 2.95508e-05 prot_P21953 [extracellular] -> CO2 [mitochondria] + S-(2-methylpropanoyl)-dihydrolipoamide [mitochondria]
   Genes: BCKDHB

10. (No1)
   2-methyl-3-oxopropanoate [mitochondria] + CoA [mitochondria] + NAD+ [mitochondria] + 2.20459e-05 prot_Q02252 [extracellular] -> (R)-methylmalonyl-CoA [mitochondria] + H+ [mitochondria] + NADH [mitochondria]
   Genes: ALDH6A1

11. (No1)
   AKG [mitochondria] + isoleucine [mitochondria] + 2.24739e-07 prot_O15382 [extracellular] -> 2-oxo-3-methylvalerate [mitochondria] + glutamate [mitochondria]
   Genes: BCAT2

12. (No1)
   2-oxo-3-methylvalerate [mitochondria] + lipoamide [mitochondria] + 2.95508e-05 prot_P21953 [extracellular] -> CO2 [mitochondria] + S-(2-methylbutanoyl)-dihydrolipoamide [mitochondria]
   Genes: BCKDHB

13. (No1)
   CoA [mitochondria] + S-(2-methylbutanoyl)-dihydrolipoamide [mitochondria] + 6.27491e-06 prot_P11182 [extracellular] -> 2-methylbutyryl-CoA [mitochondria] + dihydrolipoamide [mitochondria]
   Genes: DBT

14. (arm)
   2-methylbutyryl-CoA + ubiquinone -> pmet_HMR_3783  (mitochondria)
   Genes: ACADS or ACADSB

15. (No1)
   2-oxo-3-methylvalerate [mitochondria] + CoA [mitochondria] + NAD+ [mitochondria] + 2.95508e-05 prot_P21953 [extracellular] -> 2-methylbutyryl-CoA [mitochondria] + CO2 [mitochondria] + H+ [mitochondria] + NADH [mitochondria]
   Genes: BCKDHB

16. (No1)
   2-methyl-3-oxopropanoate [mitochondria] + CoA [mitochondria] + NAD+ [mitochondria] + 2.20459e-05 prot_Q02252 [extracellular] -> CO2 [mitochondria] + H+ [mitochondria] + NADH [mitochondria] + propanoyl-CoA [mitochondria]
   Genes: ALDH6A1

17. (arm)
   ATP + H+ + HCO3- + propanoyl-CoA -> pmet_HMR_3208  (mitochondria)
   Genes: PCCB or PCCA

18. (No1)
   propanoyl-CoA [mitochondria] + ubiquinone [mitochondria] + 1.44676e-05 prot_P11310 [extracellular] -> acrylyl-CoA [mitochondria] + ubiquinol [mitochondria]
   Genes: ACADM

19. (arm)
   AMP + propanoyl-CoA -> pmet_HMR_3796  (mitochondria)
   Genes: ACSS3 or ACSS2 or ACSS1

20. (No1)
   AKG [mitochondria] + leucine [mitochondria] + 2.24739e-07 prot_O15382 [extracellular] -> 4-methyl-2-oxopentanoate [mitochondria] + glutamate [mitochondria]
   Genes: BCAT2

21. (No1)
   4-methyl-2-oxopentanoate [mitochondria] + lipoamide [mitochondria] + 2.95508e-05 prot_P21953 [extracellular] -> CO2 [mitochondria] + S-(3-methylbutanoyl)-dihydrolipoamide [mitochondria]
   Genes: BCKDHB

22. (No1)
   CoA [mitochondria] + S-(3-methylbutanoyl)-dihydrolipoamide [mitochondria] + 6.27491e-06 prot_P11182 [extracellular] -> dihydrolipoamide [mitochondria] + isovaleryl-CoA [mitochondria]
   Genes: DBT

23. (reversible) (No1)
   isovaleryl-CoA [mitochondria] + ubiquinone [mitochondria] + 2.77778e-05 prot_P26440 [extracellular] -> 3-methylcrotonyl-CoA [mitochondria] + ubiquinol [mitochondria]
   Genes: IVD

24. (No1)
   3-methylcrotonyl-CoA [mitochondria] + ubiquinol [mitochondria] + 2.77778e-05 prot_P26440 [extracellular] -> isovaleryl-CoA [mitochondria] + ubiquinone [mitochondria]
   Genes: IVD

25. (arm)
   3-methylcrotonyl-CoA + ATP + H+ + HCO3- -> pmet_HMR_3773  (mitochondria)
   Genes: MCCC1 or MCCC2

26. (No1)
   4-methyl-2-oxopentanoate [mitochondria] + CoA [mitochondria] + NAD+ [mitochondria] + 2.95508e-05 prot_P21953 [extracellular] -> CO2 [mitochondria] + H+ [mitochondria] + isovaleryl-CoA [mitochondria] + NADH [mitochondria]
   Genes: BCKDHB

27. (No1)
   methylmalonyl-CoA [mitochondria] + 2.05761e-06 prot_O95822 [extracellular] -> CO2 [mitochondria] + propanoyl-CoA [mitochondria]
   Genes: MLYCD

28. (arm)
   H2O + methacrylyl-CoA -> pmet_HMR_3753  (mitochondria)
   Genes: HADHA or ECHS1

29. (No1)
   3-hydroxyisobutyryl-CoA [mitochondria] + H2O [mitochondria] + 3.1211e-06 prot_Q6NVY1 [extracellular] -> 3-hydroxyisobutyrate [mitochondria] + CoA [mitochondria]
   Genes: HIBCH

30. (arm)
   3-hydroxyisobutyrate + NAD+ -> pmet_HMR_3757  (mitochondria)
   Genes: HSD17B10 or HIBADH or HADH

31. (arm)
   2-methyl-3-oxopropanoate + H2O + NAD+ -> pmet_HMR_3759  (mitochondria)
   Genes: ALDH3A2 or ALDH1B1 or AOX1 or ALDH9A1 or ALDH7A1

32. (No1)
   CoA [mitochondria] + methylmalonate [mitochondria] + 2.20459e-05 prot_Q02252 [extracellular] -> (R)-methylmalonyl-CoA [mitochondria] + H2O [mitochondria]
   Genes: ALDH6A1

33. (arm)
   H2O + tiglyl-CoA -> pmet_HMR_3785  (mitochondria)
   Genes: HADHA or ECHS1

34. (arm)
   (S)-3-hydroxy-2-methylbutyryl-CoA + NAD+ -> pmet_HMR_3823  (mitochondria)
   Genes: HSD17B10 or HADH

35. (reversible) (arm)
   tiglyl-CoA + ubiquinol -> pmet_HMR_3783_REV  (mitochondria)
   Genes: ACADS or ACADSB

36. (reversible) (arm)
   CoA + propinol adenylate -> pmet_HMR_3796_REV  (mitochondria)
   Genes: ACSS3 or ACSS2 or ACSS1

37. (reversible) (arm)
   2-methylacetoacetyl-CoA + H+ + NADH -> pmet_HMR_3823_REV  (mitochondria)
   Genes: HSD17B10 or HADH

38. (No1)
   3-methylglutaconyl-CoA [mitochondria] + H2O [mitochondria] + 2.01288e-06 prot_Q13825 [extracellular] -> HMG-CoA [mitochondria]
   Genes: AUH

39. (reversible) (No1)
   HMG-CoA [mitochondria] + 4.08497e-05 prot_Q13825 [extracellular] -> 3-methylglutaconyl-CoA [mitochondria] + H2O [mitochondria]
   Genes: AUH